Arginine and proline metabolism - Sphingobium sp. WTD-1
KEGG pathway spwt00330
Organism: Sphingobium sp. WTD-1 (Prokaryotes > Bacteria > Alphaproteobacteria > Sphingobium)
Derived from the reference map by orthology, which does not show that the pathway is active here.
Only part of this genome's gene assignments is listed here.
Class: Metabolism > Amino acid metabolism

Proline biosynthesis, glutamate => proline (module M00015, complete in this genome)
(1) L-Glutamate => L-Glutamyl 5-phosphate. ATP + L-Glutamate <=> ADP + L-Glutamyl 5-phosphate (R00239, EC 2.7.2.11). Catalysed by glutamate 5-kinase: proB (N6H05_12300).
(2) L-Glutamyl 5-phosphate => L-Glutamate 5-semialdehyde. L-Glutamate 5-semialdehyde + Orthophosphate + NADP+ <=> L-Glutamyl 5-phosphate + NADPH + H+ (R03313, EC 1.2.1.41). Catalysed by glutamate-5-semialdehyde dehydrogenase: N6H05_03470.
(3) L-Glutamate 5-semialdehyde <=> (S)-1-Pyrroline-5-carboxylate. L-Glutamate 5-semialdehyde <=> (S)-1-Pyrroline-5-carboxylate + H2O (R03314). Non-enzymatic.
(4) (S)-1-Pyrroline-5-carboxylate <=> L-Proline. Reaction R01251.

Proline degradation, proline => glutamate (module M00970, complete in this genome)
(1) L-Proline => (S)-1-Pyrroline-5-carboxylate. L-Proline + Quinone <=> (S)-1-Pyrroline-5-carboxylate + Hydroquinone (R01253, EC 1.5.5.2). Catalysed by RHH-type transcriptional regulator, proline utilization regulon repressor / proline dehydrogenase / delta 1-pyrroline-5-carboxylate dehydrogenase: putA (N6H05_20875).
(2) (S)-1-Pyrroline-5-carboxylate <=> L-Glutamate 5-semialdehyde. L-Glutamate 5-semialdehyde <=> (S)-1-Pyrroline-5-carboxylate + H2O (R03314). Non-enzymatic.
(3) L-Glutamate 5-semialdehyde => L-Glutamate. L-Glutamate 5-semialdehyde + NADP+ + H2O <=> L-Glutamate + NADPH + H+ (R13148, EC 1.2.1.88). Catalysed by RHH-type transcriptional regulator, proline utilization regulon repressor / proline dehydrogenase / delta 1-pyrroline-5-carboxylate dehydrogenase: putA.

Polyamine biosynthesis, arginine => agmatine => putrescine => spermidine (module M00133, partly present)
(1) L-Arginine => Agmatine. Reaction R00566.
(2) Agmatine => Putrescine. Reaction R01157.
(3) New starting compound: S-Adenosyl-L-methionine => S-Adenosylmethioninamine. S-Adenosyl-L-methionine + H+ <=> S-Adenosylmethioninamine + CO2 (R00178, EC 4.1.1.50). Catalysed by S-adenosylmethionine decarboxylase: speD (N6H05_16040).
(4) S-Adenosylmethioninamine + Putrescine => Spermidine. S-Adenosylmethioninamine + Putrescine <=> 5'-Methylthioadenosine + Spermidine (R01920, EC 2.5.1.16). Catalysed by spermidine synthase: N6H05_16050.

Further reactions
- N-Succinyl-L-glutamate 5-semialdehyde => N-Succinyl-L-glutamate. N-Succinyl-L-glutamate 5-semialdehyde + NAD+ + H2O <=> N-Succinyl-L-glutamate + NADH + H+ (R05049, EC 1.2.1.71). Catalysed by succinylglutamic semialdehyde dehydrogenase: astD (N6H05_13380), astD (N6H05_24815).
- N4-Acetylaminobutanal => 4-Acetamidobutanoate. N4-Acetylaminobutanal + NAD+ + H2O <=> 4-Acetamidobutanoate + NADH + H+ (R05050, EC 1.2.1.3). Catalysed by aldehyde dehydrogenase (NAD+): N6H05_05255, N6H05_05415, N6H05_15820, N6H05_16845.
- Agmatine => N-Carbamoylputrescine. Agmatine + H2O <=> N-Carbamoylputrescine + Ammonia (R01416, EC 3.5.3.12). Catalysed by agmatine deiminase: N6H05_19730.
- N-Carbamoylputrescine => Putrescine. N-Carbamoylputrescine + H2O <=> Putrescine + CO2 + Ammonia (R01152, EC 3.5.1.53). Catalysed by N-carbamoylputrescine amidase: aguB (N6H05_19740).
- 4-Aminobutyraldehyde => 4-Aminobutanoate. 4-Aminobutyraldehyde + NADP+ + H2O <=> 4-Aminobutanoate + NADPH + H+ (R01986, EC 1.2.1.3). Catalysed by aldehyde dehydrogenase (NAD+): N6H05_05255, N6H05_05415, N6H05_15820, N6H05_16845.
- 4-Aminobutyraldehyde => 4-Aminobutanoate. 4-Aminobutyraldehyde + NAD+ + H2O <=> 4-Aminobutanoate + NADH + H+ (R02549, EC 1.2.1.3). Catalysed by aldehyde dehydrogenase (NAD+): N6H05_05255, N6H05_05415, N6H05_15820, N6H05_16845.
- L-Glutamate 5-semialdehyde => L-Glutamate. L-Glutamate 5-semialdehyde + NAD+ + H2O <=> L-Glutamate + NADH + H+ (R00245, EC 1.2.1.88). Catalysed by RHH-type transcriptional regulator, proline utilization regulon repressor / proline dehydrogenase / delta 1-pyrroline-5-carboxylate dehydrogenase: putA.
- (S)-1-Pyrroline-5-carboxylate => L-Glutamate. (S)-1-Pyrroline-5-carboxylate + NAD+ + 2 H2O <=> L-Glutamate + NADH + H+ (R00707, EC 1.2.1.88). Catalysed by RHH-type transcriptional regulator, proline utilization regulon repressor / proline dehydrogenase / delta 1-pyrroline-5-carboxylate dehydrogenase: putA.
- L-4-Hydroxyglutamate semialdehyde => L-erythro-4-Hydroxyglutamate. L-erythro-4-Hydroxyglutamate + NADH + H+ <=> L-4-Hydroxyglutamate semialdehyde + NAD+ + H2O (R05051, EC 1.2.1.88). Catalysed by RHH-type transcriptional regulator, proline utilization regulon repressor / proline dehydrogenase / delta 1-pyrroline-5-carboxylate dehydrogenase: putA.
- L-erythro-4-Hydroxyglutamate => (4R)-4-Hydroxy-2-oxoglutarate. L-erythro-4-Hydroxyglutamate + 2-Oxoglutarate <=> (4R)-4-Hydroxy-2-oxoglutarate + L-Glutamate (R05052, EC 2.6.1.1). Catalysed by aspartate aminotransferase: N6H05_24650.
- L-1-Pyrroline-3-hydroxy-5-carboxylate => L-erythro-4-Hydroxyglutamate. L-1-Pyrroline-3-hydroxy-5-carboxylate + NAD+ + 2 H2O <=> L-erythro-4-Hydroxyglutamate + NADH + H+ (R04444, EC 1.2.1.88). Catalysed by RHH-type transcriptional regulator, proline utilization regulon repressor / proline dehydrogenase / delta 1-pyrroline-5-carboxylate dehydrogenase: putA.
- L-1-Pyrroline-3-hydroxy-5-carboxylate => L-erythro-4-Hydroxyglutamate. L-1-Pyrroline-3-hydroxy-5-carboxylate + NADP+ + 2 H2O <=> L-erythro-4-Hydroxyglutamate + NADPH + H+ (R04445, EC 1.2.1.88). Catalysed by RHH-type transcriptional regulator, proline utilization regulon repressor / proline dehydrogenase / delta 1-pyrroline-5-carboxylate dehydrogenase: putA.
- Peptide => L-Proline. Peptide + H2O <=> L-Proline + Peptide (R00135, EC 3.4.11.5). Catalysed by proline iminopeptidase: pip (N6H05_00865).

Modules complete in this genome
- Proline biosynthesis, glutamate => proline (M00015)
- Proline degradation, proline => glutamate (M00970)
